Kavšček2015 - Genome-scale metabolic model of Yarrowia lipolytica (iMK735) (27410/group-assingment-team-10): Cysteine Metabolism
Organism: Yarrowia lipolytica CLIB122
9 reactions and 9 genes.

- ATP + H + Sulfate → Adenosine 5 phosphosulfate + Diphosphate in the cytosol. sulfate adenylyltransferase (EC 2.7.7.4), encoded by YALI0B08184g.
- Adenosine 5 phosphosulfate + ATP → ADP + H + 3 Phosphoadenylyl sulfate in the cytosol. adenylyl sulfate kinase (EC 2.7.1.25), encoded by YALI0E00418g.
- 3 Phosphoadenylyl sulfate + Reduced thioredoxin → 2 H + Adenosine 3 5 bisphosphate + Sulfite + Oxidized thioredoxin in the cytosol. phosphoadenylyl sulfate reductase thioredoxin (EC 1.8.4.8), encoded by YALI0B08140g.
- H2O + Adenosine 3 5 bisphosphate → AMP + Phosphate in the cytosol. 3 5 bisphosphate nucleotidase (EC 3.1.3.7), encoded by YALI0F27665g.
- 3 H2O + Hydrogen sulfide + 3 NADP+ ⇌ 5 H + 3 Nicotinamide adenine dinucleotide phosphate reduced + Sulfite in the cytosol. sulfite reductase NADPH2 (EC 1.8.2.2), encoded by YALI0D11176g or YALI0E16368g.
- ADP + H + Sulfate ⇌ Adenosine 5 phosphosulfate + Phosphate in the cytosol. sulfate adenylyltransferase ADP (EC 2.7.7.5), encoded by YALI0F30349g.
- Acetyl CoA + L Serine → O Acetyl L serine + CoA in the cytosol. serine O acetyltransferase irreversible (EC 2.3.1.30), no gene assigned.
- O Acetyl L serine + Hydrogen sulfide → Acetate + L Cysteine + H in the cytosol. cysteine synthase (EC 2.5.1.47, 2.5.1.65), encoded by YALI0E08536g.
- ATP + L Cysteine + tRNA Cys → AMP + L Cysteinyl tRNA Cys + Diphosphate in the cytosol. Cysteinyl tRNA synthetase (EC 6.1.1.16), encoded by YALI0D15268g.